Lysine metabolism in Lactobacillus casei A2 362
Subsystem of AGORA2 Lactobacillus casei A2 362, a genome-scale metabolic model of Lactobacillus casei A2 362, version 2.01. It holds 9 reactions and 14 genes.
Reactions are grouped by the subsystem they have in other AGORA2 strains.

- N2-Acetyl-L-aminoadipyl-delta-phosphate + Nicotinamide adenine dinucleotide phosphate - reduced → N2-Acetyl-L-aminoadipate semialdehyde + Nicotinamide adenine dinucleotide phosphate + hydrogenphosphate in the cytoplasm. Lysine biosynthesis AAA pathway 2/AcetylCoA to Lysine, encoded by WP_003577304.1 or LCA2362_RS0113860. MetaNetX MNXR22677.
- 2-Oxoglutarate + N6-Acetyl-LL-2,6-diaminoheptanedioate ⇌ N Acetyl L 2 amino 6 oxopimelate + L-glutamate in the cytoplasm. Acetyl-L,L-diaminopimelate aminotransferase (EC 2.6.1.-), encoded by LCA2362_RS0116795 or LCA2362_RS0105895 or WP_003578129.1. MetaNetX MNXR36038.
- Water + Lysopine + Nicotinamide adenine dinucleotide phosphate ⇌ proton + L-lysine + Nicotinamide adenine dinucleotide phosphate - reduced + Pyruvate in the cytoplasm. N2-(D-1-carboxylethyl)-L-lysine:NADP+ oxidoreductase (L-lysine-forming), encoded by LCA2362_RS0103965 or WP_003566103.1.
- L-Aspartate 4-semialdehyde + Pyruvate → 2,3-Dihydrodipicolinate + 2 Water + proton in the cytoplasm. dihydrodipicolinate synthase (EC 4.3.3.7), encoded by WP_003581601.1. MetaNetX MNXR1557.
- 2,3-Dihydrodipicolinate + proton + Nicotinamide adenine dinucleotide phosphate - reduced ⇌ Nicotinamide adenine dinucleotide phosphate + 2,3,4,5-Tetrahydrodipicolinate in the cytoplasm. Dihydrodipicolinate reductase (NADPH), reversible (EC 1.3.1.26), no gene assigned.
- Water + N6-Acetyl-LL-2,6-diaminoheptanedioate → LL-2,6-Diaminoheptanedioate + Acetate in the cytoplasm. N-acetyl-L,L-diaminopimelate deacetylase irreversible, encoded by LCA2362_RS0113885 or WP_003577300.1.
- LL-2,6-Diaminoheptanedioate ⇌ meso-2,6-Diaminoheptanedioate in the cytoplasm. diaminopimelate epimerase (EC 5.1.1.7), encoded by WP_003577303.1 or LCA2362_RS0113865. MetaNetX MNXR1432.
- meso-2,6-Diaminoheptanedioate + proton → Carbon dioxide + L-lysine in the cytoplasm. diaminopimelate decarboxylase (EC 4.1.1.20), encoded by WP_003577302.1 or LCA2362_RS0113875. MetaNetX MNXR1430.
- L-2-Amino-6-oxopimelate → Water + proton + 2,3,4,5-Tetrahydrodipicolinate in the cytoplasm. L-2-Amino-6-oxopimelate conversion to 2,3,4,5-Tetrahydrodipicolinate (spontaneous), no gene assigned. MetaNetX MNXR15641.